EMBL GEMs Blautia hydrogenotrophica DSM 10507: Transport, Outer Membrane Porin
Organism: Blautia hydrogenotrophica DSM 10507
34 reactions.
The model file names no subsystems; reactions are grouped by the subsystem or pathway that their identifiers have in BiGG, VMH, KEGG or MetaCyc, so a group may be only a fragment of its pathway.

- L-alanine-D-glutamate-meso-2,6-diaminoheptanedioate [extracellular space] <=> L-alanine-D-glutamate-meso-2,6-diaminoheptanedioate [periplasm]. LalaDgluMdap (tripeptide) transport via diffusion (extracellular to periplasm), no gene assigned.
- Adenine [extracellular space] <=> Adenine [periplasm]. Adenine transport via diffusion (extracellular to periplasm), no gene assigned.
- N-Acetyl-D-glucosamine(anhydrous)N-Acetylmuramic acid [extracellular space] <=> N-Acetyl-D-glucosamine(anhydrous)N-Acetylmuramic acid [periplasm]. GlcNAc-anhMurNAc transport via diffusion (extracellular to periplasm), no gene assigned.
- L-Asparagine [extracellular space] <=> L-Asparagine [periplasm]. L-asparagine transport via diffusion (extracellular to periplasm), no gene assigned.
- Cadmium [extracellular space] <=> Cadmium [periplasm]. Cadmium (Cd+2) transport via diffusion (extracellular to periplasm), no gene assigned.
- Cys-Gly [extracellular space] <=> Cys-Gly [periplasm]. L-Cysteinylglycine transport via diffusion (extracellular to periplasm), no gene assigned.
- Choline [extracellular space] <=> Choline [periplasm]. Choline transport via diffusion (extracellular to periplasm), no gene assigned.
- Chloride [extracellular space] <=> Chloride [periplasm]. Chloride (Cl-1) transport via diffusion (extracellular to periplasm), no gene assigned.
- Cu2+ [extracellular space] <=> Cu2+ [periplasm]. Copper (Cu+2) transport via diffusion (extracellular to periplasm), no gene assigned.
- L-Cysteine [extracellular space] <=> L-Cysteine [periplasm]. L-cysteine transport via diffusion (extracellular to periplasm), no gene assigned.
- D-Alanine [extracellular space] <=> D-Alanine [periplasm]. D-Alanine transport via diffusion (extracellular to periplasm), no gene assigned.
- D-Glucose [extracellular space] <=> D-Glucose [periplasm]. Glucose transport via diffusion (extracellular to periplasm), no gene assigned.
- L-Glutamine [extracellular space] <=> L-Glutamine [periplasm]. L-glutamine transport via diffusion (extracellular to periplasm), no gene assigned.
- H2O [extracellular space] <=> H2O [periplasm]. H2O transport via diffusion (extracellular to periplasm), spontaneous (no gene).
- Hypoxanthine [extracellular space] <=> Hypoxanthine [periplasm]. Hypoxanthine transport via diffusion (extracellular to periplasm), no gene assigned.
- Potassium [extracellular space] <=> Potassium [periplasm]. Potassium transport via diffusion (extracellular to periplasm), no gene assigned.
- Lipoate [extracellular space] <=> Lipoate [periplasm]. Lipoate transport via diffusion (extracellular to periplasm), no gene assigned.
- Melibiose [extracellular space] <=> Melibiose [periplasm]. Melibiose transport via diffusion (extracellular to periplasm), no gene assigned.
- Magnesium [extracellular space] <=> Magnesium [periplasm]. Magnesium (Mg+2) transport via diffusion (extracellular to periplasm), no gene assigned.
- Nitrous oxide [extracellular space] <=> Nitrous oxide [periplasm]. Nitrious oxide transport via diffusion (extracellular to periplasm), no gene assigned.
- Ammonium [extracellular space] <=> Ammonium [periplasm]. Ammonia transport via diffusion (extracellular to periplasm), spontaneous (no gene).
- Nickel [extracellular space] <=> Nickel [periplasm]. Nickel transport via diffusion (extracellular to periplasm), no gene assigned.
- Nitrite [extracellular space] <=> Nitrite [periplasm]. Nitrite transport via diffusion (extracellular to periplasm), no gene assigned.
- Nitrate [extracellular space] <=> Nitrate [periplasm]. Nitrate transport via diffusion (extracellular to periplasm), no gene assigned.
- Octanoate (n-C8:0) [extracellular space] <=> Octanoate (n-C8:0) [periplasm]. Octanoate transport via diffusion (extracellular to periplasm), no gene assigned.
- Phosphate [extracellular space] <=> Phosphate [periplasm]. Phosphate transport via diffusion (extracellular to periplasm), no gene assigned.
- Propionate (n-C3:0) [extracellular space] <=> Propionate (n-C3:0) [periplasm]. Propionate transport via diffusion, no gene assigned.
- Raffinose [extracellular space] <=> Raffinose [periplasm]. Raffinose transport transport via diffusion extracellular to periplasm, no gene assigned.
- D-Ribose [extracellular space] <=> D-Ribose [periplasm]. Ribose transport via diffusion (extracellular to periplasm), no gene assigned.
- L-Serine [extracellular space] <=> L-Serine [periplasm]. L-serine transport via diffusion (extracellular to periplasm), no gene assigned.
- L-Threonine [extracellular space] <=> L-Threonine [periplasm]. L-threonine transport via diffusion (extracellular to periplasm), no gene assigned.
- Uracil [extracellular space] <=> Uracil [periplasm]. Uracil transport via diffusion (extracellular to periplasm), no gene assigned.
- L-Xylulose [extracellular space] <=> L-Xylulose [periplasm]. L-xylulose transport via diffusion (extracellular to periplasm), no gene assigned.
- Zinc [extracellular space] <=> Zinc [periplasm]. Zinc (Zn+2) transport via diffusion (extracellular to periplasm), no gene assigned.